One subsystem of GCA_003479805.1 (dienerlab/2026_strain_course), a genome-scale metabolic model of an organism or community that the file does not name: 5 reactions and 6 genes.

- H2O + L-Glutamine -> L-Glutamate + NH3 in the cytosol. L-Glutamine amidohydrolase (EC 3.5.1.38, 3.5.1.1), encoded by QUHV01000016_1_26.
- H2O + NADP + L-Glutamate <-> H+ + NADPH + 2-Oxoglutarate + NH3 in the cytosol. L-Glutamate:NADP+ oxidoreductase (deaminating) (EC 1.4.1.3, 1.4.1.4), encoded by ((QUHV01000001_1_30 or QUHV01000010_1_32 or QUHV01000018_1_22) and QUHV01000015_1_47) or QUHV01000006_1_106.
- H2O + L-Asparagine -> NH3 + L-Aspartate in the cytosol. L-Asparagine amidohydrolase (EC 3.5.1.38, 3.5.1.1), encoded by QUHV01000016_1_26.
- L-Aspartate -> NH3 + Fumarate in the cytosol. L-Aspartate ammonia-lyase (EC 3.5.1.38, 3.5.1.1), encoded by QUHV01000016_1_26.
- H2O + D-Glutamine -> NH3 + D-Glutamate in the cytosol. D-Glutamine amidohydrolase (EC 3.5.1.38, 3.5.1.1), encoded by QUHV01000016_1_26.

Subsystem: L-glutamate biosynthesis I